One subsystem of 1121333.3 (emmamglass/ProbioticsAndWomensHealth), a genome-scale metabolic model of Thomasclavelia saccharogumia DSM 17460: 4 reactions and 2 genes.
The model file names no subsystems; reactions are grouped by the subsystem or pathway that their identifiers have in BiGG, VMH, KEGG or MetaCyc, so a group may be only a fragment of its pathway.
The model names genes by KEGG entries, such as sas:SAS0873. These are probably homologs, not this organism's own genes.

1. 4-Glutathionyl Cyclophosphamide Hydrolase, EC 2.5.1.18
   Aldophosphamide + GSH <=> 4-Glutathionyl cyclophosphamide + H2O  (cytosol)
   Genes: sas:SAS0873

2. 2-phenyl-1,3-propanediol monocarbamate:NAD+ oxidoreductase, EC 1.1.1.1
   2-Phenyl-1,3-propanediol monocarbamate + NAD <=> 3-Carbamoyl-2-phenylpropionaldehyde + NADH + H+  (cytosol)
   Genes: mmp:MMP0802

3. 4-hydroxy-5-phenyltetrahydro-1,3-oxazin-2-one:NAD+ oxidoreductase, EC 1.1.1.1
   4-Hydroxy-5-phenyltetrahydro-1,3-oxazin-2-one + NAD => 5-Phenyl-1,3-oxazinane-2,4-dione + NADH + H+  (cytosol)
   Genes: mmp:MMP0802

4. alcophosphamide:NAD+ oxidoreductase, EC 1.1.1.1
   NADH + H+ + Aldophosphamide <=> Alcophosphamide + NAD  (cytosol)
   Genes: mmp:MMP0802

Subsystem: Drug metabolism - cytochrome P450